Reactions with no subsystem in Liquorilactobacillus satsumensis DSM 16230 = JCM 12392 (part 2 of 2)
Subsystem of Lactobacillus satsumensis DSM 16230 = JCM 12392 (Tjmoutinho/Lactobacillus), a genome-scale metabolic model of Liquorilactobacillus satsumensis DSM 16230 = JCM 12392. It holds 271 reactions and 308 genes.

138. 12-methyl-3-oxo-tetra-decanoyl-ACP:NADP+ oxidoreductase (rxn05376_c), EC 1.1.1.0
   NADPH + H+ + 12-methyl-3-oxo-tetra-decanoyl-ACP => NADP + 12-methyl-3-hydroxy-tetra-decanoyl-ACP  (cytosol)

139. 12-methyl-3-hydroxy-tetra-decanoyl-ACP hydro-lyase (rxn05377_c), EC 4.2.1.0
   12-methyl-3-hydroxy-tetra-decanoyl-ACP => H2O + 12-methyl-trans-tetra-dec-2-enoyl-ACP  (cytosol)

140. 12-methyl-trans-tetra-dec-2-enoyl-ACP:NAD+ oxidoreductase (A-specific) (rxn05437_c), EC 1.3.1.0
   NADH + H+ + 12-methyl-trans-tetra-dec-2-enoyl-ACP => NAD + 12-methyl-tetra-decanoyl-ACP  (cytosol)
   Genes: 1423801_._3_._peg_._450

141. 12-methyl-tetra-decanoyl-ACP:malonyl-[acyl-carrier-protein] C-acyltransferase (decarboxylating) (rxn05379_c), EC 2.3.1.0
   Malonyl-acyl-carrierprotein- + 12-methyl-tetra-decanoyl-ACP => CO2 + ACP + 14-methyl-3-oxo-hexa-decanoyl-ACP  (cytosol)
   Genes: (1423801_._3_._peg_._3018 or 1423801_._3_._peg_._435) and (1423801_._3_._peg_._441 or 1423801_._3_._peg_._442)

142. 14-methyl-3-oxo-hexa-decanoyl-ACP:NADP+ oxidoreductase (rxn05380_c), EC 1.1.1.0
   NADPH + H+ + 14-methyl-3-oxo-hexa-decanoyl-ACP => NADP + 14-methyl-3-hydroxy-hexa-decanoyl-ACP  (cytosol)

143. 14-methyl-3-hydroxy-hexa-decanoyl-ACP hydro-lyase (rxn05381_c), EC 4.2.1.0
   14-methyl-3-hydroxy-hexa-decanoyl-ACP => H2O + 14-methyl-trans-hexa-dec-2-enoyl-ACP  (cytosol)

144. 14-methyl-trans-hexa-dec-2-enoyl-ACP:NAD+ oxidoreductase (A-specific) (rxn05438_c), EC 1.3.1.0
   NADH + H+ + 14-methyl-trans-hexa-dec-2-enoyl-ACP => NAD + 14-methyl-hexa-decanoyl-ACP  (cytosol)
   Genes: 1423801_._3_._peg_._450

145. DNA replication (rxn13783_c)
   => DNA replication  (cytosol)
   Genes: (1423801_._3_._peg_._1085 or 1423801_._3_._peg_._1086) and (1423801_._3_._peg_._1120 or 1423801_._3_._peg_._1121) and (1423801_._3_._peg_._1133 or 1423801_._3_._peg_._1134) and (1423801_._3_._peg_._1190 or 1423801_._3_._peg_._1191 or 1423801_._3_._peg_._1192) and (1423801_._3_._peg_._1850 or 1423801_._3_._peg_._1851) and (1423801_._3_._peg_._1969 or 1423801_._3_._peg_._1971 or 1423801_._3_._peg_._1972 or 1423801_._3_._peg_._1973) and (1423801_._3_._peg_._1998 or 1423801_._3_._peg_._1999) and (1423801_._3_._peg_._2016 or 1423801_._3_._peg_._2017) and (1423801_._3_._peg_._2023 or 1423801_._3_._peg_._2024) and (1423801_._3_._peg_._2025 or 1423801_._3_._peg_._2026 or 1423801_._3_._peg_._2027 or 1423801_._3_._peg_._2028) and 1423801_._3_._peg_._1132 and 1423801_._3_._peg_._1147 and 1423801_._3_._peg_._1183 and 1423801_._3_._peg_._1193 and 1423801_._3_._peg_._1658 and 1423801_._3_._peg_._1858 and 1423801_._3_._peg_._2018 and 1423801_._3_._peg_._2030

146. ATP:guanidinoethyyl-methyl-phosphate phosphotransferase (rxn03046_c), EC 2.7.3.7
   ATP + Guanidinoethyl methyl phosphate <=> ADP + H+ + N'-Phosphoguanidinoethyl methyl phosphate  (cytosol)
   Genes: 1423801_._3_._peg_._3481 or 1423801_._3_._peg_._3482 or 1423801_._3_._peg_._3483 or 1423801_._3_._peg_._3484

147. O-Succinylbenzoyl-CoA 1,4-dihydroxy-2-naphthoate-lyase (rxn02898_c), EC 4.1.3.36
   Succinylbenzoyl-CoA => CoA + 1-4-Dihydroxy-2-naphthoate  (cytosol)
   Genes: 1423801_._3_._peg_._3523

148. ATP:D-ribose-5-phosphate 1-phosphotransferase (rxn00771_c), EC 2.7.1.18
   ATP + H+ + ribose-5-phosphate <=> ADP + Ribose 1,5-bisphosphate  (cytosol)
   Genes: 1423801_._3_._peg_._2257

149. isohexadecanoyl-phosphatidate cytidylyltransferase (rxn10225_c), EC 2.7.7.41
   CTP + 1,2-diisohexadecanoyl-sn-glycerol 3-phosphate <=> PPi + H+ + CDP-1,2-diisohexadecanoylglycerol  (cytosol)
   Genes: 1423801_._3_._peg_._936 or 1423801_._3_._peg_._937

150. rxn03463 (rxn03463_c), EC 2.4.99.8
   CMP-N-acetylneuraminate + GT1a <=> CMP + H+ + GQ1  (cytosol)
   Genes: 1423801_._3_._peg_._752

151. Acylneuraminyl hydrolase (rxn03465_c), EC 3.2.1.18
   Neu5Ac + GT1b <=> H2O + GQ1  (cytosol)
   Genes: 1423801_._3_._peg_._180 or 1423801_._3_._peg_._181

152. ATP:nucleoside-phosphate phosphotransferase (rxn05814_c), EC 2.7.4.4
   ATP + Nucleoside phosphate <=> ADP + NDP  (cytosol)
   Genes: 1423801_._3_._peg_._1963 or 1423801_._3_._peg_._1964

153. myristoyl-lipoteichoic acid synthesis (n=24), unlinked, D-alanine substituted (rxn10317_c)
   24 ATP + 24 D-Alanine + Myristoyllipoteichoic acid (n=24), linked, unsubstituted => 24 PPi + 24 AMP + 50 H+ + Myristoyllipoteichoic acid (n=24), linked, D-alanine substituted  (cytosol)
   Genes: 1423801_._3_._peg_._479 or 1423801_._3_._peg_._480

154. Methyltransferase (rxn11944_c), EC 2.1.1.-
   S-Adenosyl-L-methionine + Tetrahydropteroyltri-L-glutamate => S-Adenosyl-homocysteine + H+ + 5-Methyltetrahydropteroyltri-L-glutamate  (cytosol)
   Genes: 1423801_._3_._peg_._1760 or 1423801_._3_._peg_._19 or 1423801_._3_._peg_._20

155. S-Adenosyl-L-methionine:unsaturated-phospholipid methyltransferase (methenylating) (rxn06372_c), EC 2.1.1.16
   S-Adenosyl-L-methionine + Phospholipid olefinic fatty acid <=> S-Adenosyl-homocysteine + H+ + Phospholipid methylene fatty acid  (cytosol)
   Genes: 1423801_._3_._peg_._1796

156. Formate:dihydrofolate ligase (ADP-forming) (rxn01604_c), EC 6.3.4.17
   ATP + Formate + Dihydrofolate <=> ADP + Phosphate + 10-Formyldihydrofolate  (cytosol)
   Genes: 1423801_._3_._peg_._171

157. CDP-diacylglycerol synthetase (n-C14:1) (rxn08308_c), EC 2.7.7.41
   CTP + 1,2-ditetradec-7-enoyl-sn-glycerol 3-phosphate <=> PPi + H+ + CDP-1,2-ditetradec-7-enoylglycerol  (cytosol)
   Genes: 1423801_._3_._peg_._936 or 1423801_._3_._peg_._937

158. NADH dehydrogenase (menaquinone-8 & 0 protons) (rxn08971_c), EC 1.6.5.3
   NADH + H+ + Menaquinone 8 => NAD + Menaquinol 8  (cytosol)
   Genes: 1423801_._3_._peg_._2168 or 1423801_._3_._peg_._2169

159. quinone reductase (rxn08976_c), EC 1.6.5.2, 1.6.5.3
   NADH + H+ + 2-Demethylmenaquinone 8 => NAD + 2-Demethylmenaquinol 8  (cytosol)
   Genes: 1423801_._3_._peg_._2168 or 1423801_._3_._peg_._2169

160. rxn02687 (rxn02687_c), EC 1.1.1.379, 1.2.1.-
   NAD + (R)-Mandelate <=> NADH + H+ + Benzoylformate  (cytosol)
   Genes: 1423801_._3_._peg_._3349 or 1423801_._3_._peg_._3350 or 1423801_._3_._peg_._495

161. ATP:sedoheptulose 1-phosphotransferase (rxn02703_c), EC 2.7.1.3
   ATP + Volemulose <=> ADP + Sedoheptulose 1-phosphate  (cytosol)
   Genes: 1423801_._3_._peg_._156

162. reduced-riboflavin:NAD+ oxidoreductase (rxn08521_c), EC 1.5.1.30, 1.5.1.41
   NADH + 2 H+ + Riboflavin <=> NAD + Reduced riboflavin  (cytosol)
   Genes: 1423801_._3_._peg_._750

163. 2-Acetolactate carboxy-lyase (rxn02113_c), EC 4.1.1.5
   H+ + ALCTT => CO2 + ACTN  (cytosol)
   Genes: 1423801_._3_._peg_._3626

164. NAD kinase (dTTP) (rxn10060_c), EC 2.7.1.23
   NAD + TTP <=> NADP + H+ + dTDP  (cytosol)
   Genes: 1423801_._3_._peg_._3610

165. methionyl aminopeptidase (rxn12638_c)
   H2O + gly-pro-L => Glycine + L-Proline  (cytosol)
   Genes: (1423801_._3_._peg_._1439 or 1423801_._3_._peg_._3528 or 1423801_._3_._peg_._3529) or 1423801_._3_._peg_._745

166. isotetradecanoyl-phosphatidate cytidylyltransferase (rxn10222_c), EC 2.7.7.41
   CTP + 1,2-diisotetradecanoyl-sn-glycerol 3-phosphate <=> PPi + H+ + CDP-1,2-diisotetradecanoylglycerol  (cytosol)
   Genes: 1423801_._3_._peg_._936 or 1423801_._3_._peg_._937

167. lactate oxidation (rxn08792_c), EC 1.1.2.3
   L-Lactate + Ubiquinone-8 => Pyruvate + Ubiquinol-8  (cytosol)
   Genes: 1423801_._3_._peg_._2462 or 1423801_._3_._peg_._36

168. 2-Acetolactate pyruvate-lyase (carboxylating) (rxn02185_c), EC 2.2.1.6
   TPP + ALCTT <=> Pyruvate + 2-Hydroxyethyl-ThPP  (cytosol)
   Genes: (1423801_._3_._peg_._67 or 1423801_._3_._peg_._68) or 1423801_._3_._peg_._2613

169. (S)-2-Aceto-2-hydroxybutanoate pyruvate-lyase (carboxylating) (rxn03194_c), EC 2.2.1.6
   2-Oxobutyrate + 2-Hydroxyethyl-ThPP <=> TPP + 2-Aceto-2-hydroxybutanoate  (cytosol)
   Genes: 1423801_._3_._peg_._67 or 1423801_._3_._peg_._68

170. Biuret amidohydrolase (rxn03848_c), EC 3.5.1.84
   H2O + H+ + Biuret <=> CO2 + NH3 + Urea  (cytosol)
   Genes: 1423801_._3_._peg_._3494

171. D-ribose aldose-ketose-isomerase (rxn00798_c), EC 5.3.1.20
   D-Ribose <=> D-Ribulose  (cytosol)
   Genes: 1423801_._3_._peg_._1580

172. isopentadecanoyl-lipoteichoic acid synthesis (n=24), unlinked, D-alanine substituted (rxn10322_c)
   24 ATP + 24 D-Alanine + Isopentadecanoyllipoteichoic acid (n=24), linked, unsubstituted => 24 PPi + 24 AMP + 48 H+ + Isopentadecanoyllipoteichoic acid (n=24), linked, D-alanine substituted  (cytosol)
   Genes: 1423801_._3_._peg_._479 or 1423801_._3_._peg_._480

173. 14-methyl-trans-pentadec-2-enoyl-ACP:NAD+ oxidoreductase (A-specific) (rxn05450_c), EC 1.3.1.0
   NADH + H+ + 14-methyl-trans-pentadec-2-enoyl-ACP => NAD + 14-methyl-pentadecanoyl-ACP  (cytosol)
   Genes: 1423801_._3_._peg_._450

174. Undecaprenyl-diphospho-N-acetylmuramoyl-(N-acetylglucosamine)- (rxn03406_c), EC 6.3.1.2
   ATP + NH3 + Undecaprenyl-diphospho-N-acetylmuramoyl-(N-acetylglucosamine)-L-alanyl-D-glutamyl-L-lysyl-D-alanyl-D-alanine => ADP + Phosphate + H+ + Undecaprenyl-diphospho-N-acetylmuramoyl-(N-acetylglucosamine)-L-alanyl-D-glutaminyl-L-lysyl-D-alanyl-D-alanine  (cytosol)
   Genes: 1423801_._3_._peg_._1958 or 1423801_._3_._peg_._1959 or 1423801_._3_._peg_._1960 or 1423801_._3_._peg_._1961

175. 10-methyl-trans-undec-2-enoyl-ACP:NAD+ oxidoreductase (A-specific) (rxn05448_c), EC 1.3.1.0
   NADH + H+ + 10-methyl-trans-undec-2-enoyl-ACP => NAD + 10-methyl-undecanoyl-ACP  (cytosol)
   Genes: 1423801_._3_._peg_._450

176. 10-methyl-undecanoyl-ACP:malonyl-[acyl-carrier-protein] C-acyltransferase (decarboxylating) (rxn05425_c), EC 2.3.1.0
   Malonyl-acyl-carrierprotein- + 10-methyl-undecanoyl-ACP => CO2 + ACP + 12-methyl-3-oxo-tridecanoyl-ACP  (cytosol)
   Genes: (1423801_._3_._peg_._3018 or 1423801_._3_._peg_._435) and (1423801_._3_._peg_._441 or 1423801_._3_._peg_._442)

177. 6-methyl-trans-hept-2-enoyl-ACP:NAD+ oxidoreductase (A-specific) (rxn05446_c), EC 1.3.1.0
   NADH + H+ + 6-methyl-trans-hept-2-enoyl-ACP => NAD + 6-methyl-heptanoyl-ACP  (cytosol)
   Genes: 1423801_._3_._peg_._450

178. 6-methyl-heptanoyl-ACP:malonyl-[acyl-carrier-protein] C-acyltransferase (decarboxylating) (rxn05417_c), EC 2.3.1.0
   Malonyl-acyl-carrierprotein- + 6-methyl-heptanoyl-ACP => CO2 + ACP + 8-methyl-3-oxo-nonanoyl-ACP  (cytosol)
   Genes: (1423801_._3_._peg_._3018 or 1423801_._3_._peg_._435) and (1423801_._3_._peg_._441 or 1423801_._3_._peg_._442)

179. guanylate kinase (GMP:dATP) (rxn09562_c)
   H+ + dATP + GMP <=> GDP + dADP  (cytosol)
   Genes: 1423801_._3_._peg_._1963 or 1423801_._3_._peg_._1964

180. rxn03282 (rxn03282_c), EC 1.1.1.1
   NAD + 5beta-Cholestane-3alpha,7alpha,26-triol <=> NADH + H+ + 3alpha,7alpha-Dihydroxy-5beta-cholestan-26-al  (cytosol)
   Genes: 1423801_._3_._peg_._217 or 1423801_._3_._peg_._218 or 1423801_._3_._peg_._2566 or 1423801_._3_._peg_._2567 or 1423801_._3_._peg_._2568

181. Isomaltose 6-alpha-D-glucanohydrolase (rxn01259_c), EC 3.2.1.10
   H2O + Brachiose => 2 D-Glucose  (cytosol)
   Genes: 1423801_._3_._peg_._2396 or 1423801_._3_._peg_._3353

182. Maltodextrin glucosidase (maltopentaose) (rxn08934_c)
   H2O + Maltopentaose <=> D-Glucose + Maltotetraose  (cytosol)
   Genes: 1423801_._3_._peg_._2396 or 1423801_._3_._peg_._3353

183. Maltodextrin glucosidase (maltohexaose) (rxn08935_c)
   H2O + Maltohexaose <=> D-Glucose + Maltopentaose  (cytosol)
   Genes: 1423801_._3_._peg_._2396 or 1423801_._3_._peg_._3353

184. Maltodextrin glucosidase (maltotetraose) (rxn08933_c)
   H2O + Maltotetraose <=> D-Glucose + Amylotriose  (cytosol)
   Genes: 1423801_._3_._peg_._2396 or 1423801_._3_._peg_._3353

185. D-glucose aldose-ketose-isomerase (rxn00223_c), EC 5.3.1.5
   D-Glucose <=> D-Fructose  (cytosol)
   Genes: 1423801_._3_._peg_._2755

186. ATP:D-fructose 6-phosphotransferase (rxn00547_c), EC 2.7.1.1, 2.7.1.4
   ATP + D-Fructose <=> ADP + H+ + D-fructose-6-phosphate  (cytosol)
   Genes: 1423801_._3_._peg_._2440

187. ITP:D-fructose-6-phosphate 1-phosphotransferase (rxn00557_c), EC 2.7.1.11
   ITP + D-fructose-6-phosphate <=> H+ + IDP + D-fructose-1,6-bisphosphate  (cytosol)
   Genes: 1423801_._3_._peg_._33

188. UTP:D-fructose-6-phosphate 1-phosphotransferase (rxn00556_c), EC 2.7.1.11
   UTP + D-fructose-6-phosphate <=> UDP + H+ + D-fructose-1,6-bisphosphate  (cytosol)
   Genes: 1423801_._3_._peg_._33

189. ADP:D-fructose-6-phosphate 1-phosphotransferase (rxn04043_c), EC 2.7.1.146
   ADP + D-fructose-6-phosphate <=> AMP + 2 H+ + D-fructose-1,6-bisphosphate  (cytosol)
   Genes: 1423801_._3_._peg_._3033

190. CTP:D-fructose-6-phosphate 1-phosphotransferase (rxn00554_c), EC 2.7.1.11
   CTP + D-fructose-6-phosphate <=> H+ + CDP + D-fructose-1,6-bisphosphate  (cytosol)
   Genes: 1423801_._3_._peg_._33

191. D-Mannitol-1-phosphate:NAD+ 5-oxidoreductase (rxn00546_c), EC 1.1.1.17
   NAD + D-mannitol-1-phosphate <=> NADH + H+ + D-fructose-6-phosphate  (cytosol)
   Genes: (1423801_._3_._peg_._2145 or 1423801_._3_._peg_._2146) or (1423801_._3_._peg_._2145 or 1423801_._3_._peg_._2146)

192. D-mannose-6-phosphate aldose-ketose-isomerase (rxn00559_c), EC 5.3.1.8
   D-mannose-6-phosphate <=> D-fructose-6-phosphate  (cytosol)
   Genes: 1423801_._3_._peg_._2253 or 1423801_._3_._peg_._359

193. D-glucose-6-phosphate aldose-ketose-isomerase (rxn00558_c), EC 5.3.1.9
   D-glucose-6-phosphate <=> D-fructose-6-phosphate  (cytosol)
   Genes: 1423801_._3_._peg_._2755

194. Maltodextrin glucosidase (maltoheptaose) (rxn08936_c)
   H2O + Maltoheptaose <=> D-Glucose + Maltohexaose  (cytosol)
   Genes: 1423801_._3_._peg_._2396 or 1423801_._3_._peg_._3353

195. beta-glucosidase (methyl-alpha-D-glucoside) (rxn09978_c), EC 3.2.1.21
   H2O + alpha-Methyl-D-glucoside <=> D-Glucose + Methanol  (cytosol)
   Genes: 1423801_._3_._peg_._180 or 1423801_._3_._peg_._181

196. beta-glucosidase (rxn09979_c), EC 3.2.1.21
   H2O + beta-Methylglucoside <=> D-Glucose + Methanol  (cytosol)
   Genes: 1423801_._3_._peg_._180 or 1423801_._3_._peg_._181

197. RNA transcription (rxn13784_c)
   => RNA transcription  (cytosol)
   Genes: (1423801_._3_._peg_._1063 or 1423801_._3_._peg_._1064) and (1423801_._3_._peg_._2959 or 1423801_._3_._peg_._2960 or 1423801_._3_._peg_._2961) and (1423801_._3_._peg_._2962 or 1423801_._3_._peg_._2963 or 1423801_._3_._peg_._2964) and (1423801_._3_._peg_._867 or 1423801_._3_._peg_._868) and 1423801_._3_._peg_._1997 and 1423801_._3_._peg_._2014 and 1423801_._3_._peg_._2057 and 1423801_._3_._peg_._2058 and 1423801_._3_._peg_._930

198. 3-Phospho-D-erythronate hydro-lyase (rxn02936_c), EC 4.2.1.11
   3-Phospho-D-erythronate <=> H2O + Phosphoenol-4-deoxy-3-tetrulosonate  (cytosol)
   Genes: 1423801_._3_._peg_._347

199. N-Methylhexanamide amidohydrolase (rxn02584_c), EC 3.5.1.39
   H2O + N-Methylhexanamide <=> Methanamine + Hexanoate  (cytosol)
   Genes: 1423801_._3_._peg_._3382 or 1423801_._3_._peg_._3383 or 1423801_._3_._peg_._3384

200. CDP-diacylglycerol synthetase (n-C12:0) (rxn08306_c), EC 2.7.7.41
   CTP + 1,2-didodecanoyl-sn-glycerol 3-phosphate <=> PPi + H+ + CDP-1,2-didodecanoylglycerol  (cytosol)
   Genes: 1423801_._3_._peg_._936 or 1423801_._3_._peg_._937

201. isotetradecanoyl-lipoteichoic acid synthesis (n=24), unlinked, D-alanine substituted (rxn10321_c)
   24 ATP + 24 D-Alanine + Isotetradecanoyllipoteichoic acid (n=24), linked, unsubstituted => 24 PPi + 24 AMP + 48 H+ + Isotetradecanoyllipoteichoic acid (n=24), linked, D-alanine substituted  (cytosol)
   Genes: 1423801_._3_._peg_._479 or 1423801_._3_._peg_._480

202. aminopeptidase (rxn12643_c), EC 3.4.13.18
   H2O + Ala-Leu => L-Alanine + L-Leucine  (cytosol)
   Genes: (1423801_._3_._peg_._1439 or 1423801_._3_._peg_._3528 or 1423801_._3_._peg_._3529) or 1423801_._3_._peg_._745

203. Secondary_alcohol:NAD+ oxidoreductase (rxn05872_c), EC 1.1.1.1
   NAD + Secondary alcohol <=> NADH + H+ + Ketone  (cytosol)
   Genes: 1423801_._3_._peg_._217 or 1423801_._3_._peg_._218 or 1423801_._3_._peg_._2566 or 1423801_._3_._peg_._2567 or 1423801_._3_._peg_._2568

204. Protein biosynthesis (rxn13782_c)
   => Protein biosynthesis  (cytosol)
   Genes: (1423801_._3_._peg_._1046 or 1423801_._3_._peg_._1047) and (1423801_._3_._peg_._1049 or 1423801_._3_._peg_._123) and (1423801_._3_._peg_._1090 or 1423801_._3_._peg_._1091) and (1423801_._3_._peg_._1092 or 1423801_._3_._peg_._1093 or 1423801_._3_._peg_._1094) and (1423801_._3_._peg_._125 or 1423801_._3_._peg_._1831 or 1423801_._3_._peg_._1946) and (1423801_._3_._peg_._1826 or 1423801_._3_._peg_._1827) and (1423801_._3_._peg_._2008 or 1423801_._3_._peg_._2009) and (1423801_._3_._peg_._2088 or 1423801_._3_._peg_._2089 or 1423801_._3_._peg_._2090 or 1423801_._3_._peg_._2091) and (1423801_._3_._peg_._2305 or 1423801_._3_._peg_._2306 or 1423801_._3_._peg_._2307 or 1423801_._3_._peg_._2308) and (1423801_._3_._peg_._2483 or 1423801_._3_._peg_._2484) and (1423801_._3_._peg_._2617 or 1423801_._3_._peg_._2618) and (1423801_._3_._peg_._2717 or 1423801_._3_._peg_._2718) and (1423801_._3_._peg_._3501 or 1423801_._3_._peg_._3502 or 1423801_._3_._peg_._3503) and (1423801_._3_._peg_._409 or 1423801_._3_._peg_._410 or 1423801_._3_._peg_._411) and (1423801_._3_._peg_._456 or 1423801_._3_._peg_._457 or 1423801_._3_._peg_._458 or 1423801_._3_._peg_._459 or 1423801_._3_._peg_._460) and (1423801_._3_._peg_._690 or 1423801_._3_._peg_._691 or 1423801_._3_._peg_._692) and (1423801_._3_._peg_._702 or 1423801_._3_._peg_._703) and (1423801_._3_._peg_._704 or 1423801_._3_._peg_._705) and (1423801_._3_._peg_._874 or 1423801_._3_._peg_._875) and (1423801_._3_._peg_._892 or 1423801_._3_._peg_._893) and (1423801_._3_._peg_._894 or 1423801_._3_._peg_._895) and 1423801_._3_._peg_._1034 and 1423801_._3_._peg_._1035 and 1423801_._3_._peg_._1036 and 1423801_._3_._peg_._1037 and 1423801_._3_._peg_._1038 and 1423801_._3_._peg_._1039 and 1423801_._3_._peg_._1040 and 1423801_._3_._peg_._1041 and 1423801_._3_._peg_._1042 and 1423801_._3_._peg_._1043 and 1423801_._3_._peg_._1044 and 1423801_._3_._peg_._1045 and 1423801_._3_._peg_._1048 and 1423801_._3_._peg_._1050 and 1423801_._3_._peg_._1051 and 1423801_._3_._peg_._1052 and 1423801_._3_._peg_._1053 and 1423801_._3_._peg_._1054 and 1423801_._3_._peg_._1055 and 1423801_._3_._peg_._1060 and 1423801_._3_._peg_._1061 and 1423801_._3_._peg_._1062 and 1423801_._3_._peg_._1065 and 1423801_._3_._peg_._1071 and 1423801_._3_._peg_._1072 and 1423801_._3_._peg_._1089 and 1423801_._3_._peg_._1117 and 1423801_._3_._peg_._1660 and 1423801_._3_._peg_._1662 and 1423801_._3_._peg_._1663 and 1423801_._3_._peg_._1677 and 1423801_._3_._peg_._1825 and 1423801_._3_._peg_._1837 and 1423801_._3_._peg_._1838 and 1423801_._3_._peg_._1975 and 1423801_._3_._peg_._2003 and 1423801_._3_._peg_._2015 and 1423801_._3_._peg_._2029 and 1423801_._3_._peg_._2032 and 1423801_._3_._peg_._2037 and 1423801_._3_._peg_._2082 and 1423801_._3_._peg_._2475 and 1423801_._3_._peg_._2952 and 1423801_._3_._peg_._2953 and 1423801_._3_._peg_._2997 and 1423801_._3_._peg_._3004 and 1423801_._3_._peg_._493 and 1423801_._3_._peg_._494 and 1423801_._3_._peg_._742 and 1423801_._3_._peg_._744 and 1423801_._3_._peg_._766 and 1423801_._3_._peg_._873 and 1423801_._3_._peg_._885

205. CDP-diacylglycerol synthetase (n-C16:1) (rxn08310_c), EC 2.7.7.41
   CTP + 1,2-dihexadec-9-enoyl-sn-glycerol 3-phosphate <=> PPi + H+ + CDP-1,2-dihexadec-9-enoylglycerol  (cytosol)
   Genes: 1423801_._3_._peg_._936 or 1423801_._3_._peg_._937

206. rxn06752 (rxn06752_c), EC 3.2.1.18
   H2O + GM2 <=> Neu5Ac + GA2  (cytosol)
   Genes: 1423801_._3_._peg_._180 or 1423801_._3_._peg_._181

207. rxn06394 (rxn06394_c), EC 3.2.1.18
   Neu5Ac + LacCer <=> H2O + GM3  (cytosol)
   Genes: 1423801_._3_._peg_._180 or 1423801_._3_._peg_._181

208. rxn03467 (rxn03467_c), EC 3.2.1.18
   H2O + GT1b <=> Neu5Ac + GD1b  (cytosol)
   Genes: 1423801_._3_._peg_._180 or 1423801_._3_._peg_._181

209. rxn06760 (rxn06760_c), EC 3.2.1.18
   Neu5Ac + GM1 <=> H2O + GD1a  (cytosol)
   Genes: 1423801_._3_._peg_._180 or 1423801_._3_._peg_._181

210. rxn03185 (rxn03185_c), EC 2.4.99.8
   CMP-N-acetylneuraminate + GD1a <=> CMP + H+ + GT1b  (cytosol)
   Genes: 1423801_._3_._peg_._752

211. rxn06759 (rxn06759_c), EC 2.4.99.8
   CMP-N-acetylneuraminate + GM1 <=> CMP + H+ + GD1b  (cytosol)
   Genes: 1423801_._3_._peg_._752

212. anteisopentadecanoyl-phosphatidate cytidylyltransferase (rxn10224_c), EC 2.7.7.41
   CTP + 1,2-dianteisopentadecanoyl-sn-glycerol 3-phosphate <=> PPi + H+ + CDP-1,2-dianteisopentadecanoylglycerol  (cytosol)
   Genes: 1423801_._3_._peg_._936 or 1423801_._3_._peg_._937

213. palmitoyl-lipoteichoic acid synthesis (n=24), unlinked, D-alanine substituted (rxn10316_c)
   24 ATP + 24 D-Alanine + Palmitoyllipoteichoic acid (n=24), linked, unsubstituted => 24 PPi + 24 AMP + 48 H+ + Palmitoyllipoteichoic acid (n=24), linked, D-alanine substituted  (cytosol)
   Genes: 1423801_._3_._peg_._479 or 1423801_._3_._peg_._480

214. isohexadecanoyl-lipoteichoic acid synthesis (n=24), unlinked, D-alanine substituted (rxn10324_c)
   24 ATP + 24 D-Alanine + Isohexadecanoyllipoteichoic acid (n=24), linked, unsubstituted => 24 PPi + 24 AMP + 48 H+ + Isohexadecanoyllipoteichoic acid (n=24), linked, D-alanine substituted  (cytosol)
   Genes: 1423801_._3_._peg_._479 or 1423801_._3_._peg_._480

215. Maltodextrin glucosidase (dextrin) (rxn09989_c)
   5 H2O + Dextrin => 6 D-Glucose  (cytosol)
   Genes: 1423801_._3_._peg_._2396 or 1423801_._3_._peg_._3353

216. UDPglucosamine 4-epimerase (rxn02737_c), EC 5.1.3.16
   UDP-glucosamine <=> UDP-galactosamine  (cytosol)
   Genes: 1423801_._3_._peg_._1350 or 1423801_._3_._peg_._2355 or 1423801_._3_._peg_._2644

217. 3-Phospho-D-glyceroyl phosphate phosphohydrolase (rxn01103_c), EC 3.6.1.7
   H2O + 1,3-Bisphospho-D-glycerate => Phosphate + H+ + 3-Phosphoglycerate  (cytosol)
   Genes: 1423801_._3_._peg_._697

218. Arbutin 6-phosphate glucohydrolase (rxn08025_c), EC 3.2.1.86
   H2O + Arbutin-6P <=> D-glucose-6-phosphate + Quinol  (cytosol)
   Genes: 1423801_._3_._peg_._1392 or 1423801_._3_._peg_._1393 or 1423801_._3_._peg_._2241 or 1423801_._3_._peg_._2242 or 1423801_._3_._peg_._2243 or 1423801_._3_._peg_._225 or 1423801_._3_._peg_._2579 or 1423801_._3_._peg_._308 or 1423801_._3_._peg_._309

219. 6-phospho-beta-glucosidase (rxn09992_c)
   H2O + Salicin-6P => D-glucose-6-phosphate + Saligenin  (cytosol)
   Genes: 1423801_._3_._peg_._1392 or 1423801_._3_._peg_._1393 or 1423801_._3_._peg_._2241 or 1423801_._3_._peg_._2242 or 1423801_._3_._peg_._2243 or 1423801_._3_._peg_._225 or 1423801_._3_._peg_._2579 or 1423801_._3_._peg_._308 or 1423801_._3_._peg_._309

220. ATP:erythritol 4-phosphotransferase (rxn01754_c), EC 2.7.1.27
   ATP + Phycite <=> ADP + D-Erythritol 4-phosphate  (cytosol)
   Genes: 1423801_._3_._peg_._2788 or 1423801_._3_._peg_._2789

221. 3-Oxooctodecanoyl-ACP:malonyl-[acyl-carrier-protein] C-acyltransferase (decarboxylating) (rxn05460_c), EC 2.3.1.0
   hexadecanoyl-acp + Malonyl-acyl-carrierprotein- => CO2 + ACP + 3-Oxooctodecanoyl-ACP  (cytosol)
   Genes: (1423801_._3_._peg_._3018 or 1423801_._3_._peg_._435) and (1423801_._3_._peg_._441 or 1423801_._3_._peg_._442)

222. rxn04132 (rxn04132_c)
   H2O + 5-Hydroxyisourate => CO2 + H+ + (R)-Allantoin  (cytosol)

223. L-Lactate dehydrogenase (menaquinone) (rxn08793_c), EC 1.1.2.3
   L-Lactate + Menaquinone 8 => Pyruvate + Menaquinol 8  (cytosol)
   Genes: 1423801_._3_._peg_._2462 or 1423801_._3_._peg_._36

224. anteisopentadecanoyl-lipoteichoic acid synthesis (n=24), unlinked, D-alanine substituted (rxn10323_c)
   24 ATP + 24 D-Alanine + Anteisopentadecanoyllipoteichoic acid (n=24), linked, unsubstituted => 24 PPi + 24 AMP + 47 H+ + Anteisopentadecanoyllipoteichoic acid (n=24), linked, D-alanine substituted  (cytosol)
   Genes: 1423801_._3_._peg_._479 or 1423801_._3_._peg_._480

225. Se-Adenosylselenohomocysteine hydrolase (rxn03378_c), EC 3.3.1.1
   H2O + Se-Adenosylselenohomocysteine <=> Adenosine + Selenohomocysteine  (cytosol)
   Genes: 1423801_._3_._peg_._294 or 1423801_._3_._peg_._295

226. L-Serine hydro-lyase (adding homocysteine) (rxn03380_c), EC 4.2.1.22
   L-Serine + Selenohomocysteine <=> H2O + Selenocystathionine  (cytosol)
   Genes: 1423801_._3_._peg_._864 or 1423801_._3_._peg_._865

227. ATP:protein-L-histidine N(pi)-phosphotransferase (rxn06197_c), EC 2.7.13.1
   ATP + Protein histidine <=> ADP + H+ + Protein N-pros-phosphohistidine  (cytosol)
   Genes: 1423801_._3_._peg_._1110 or 1423801_._3_._peg_._266 or 1423801_._3_._peg_._267 or 1423801_._3_._peg_._3043 or 1423801_._3_._peg_._381 or 1423801_._3_._peg_._382 or 1423801_._3_._peg_._383

228. CDP-diacylglycerol synthetase (n-C18:1) (rxn08312_c), EC 2.7.7.41
   CTP + 1,2-dioctadec-11-enoyl-sn-glycerol 3-phosphate <=> PPi + H+ + CDP-1,2-dioctadec-11-enoylglycerol  (cytosol)
   Genes: 1423801_._3_._peg_._936 or 1423801_._3_._peg_._937

229. rxn06750 (rxn06750_c), EC 2.4.99.8
   CMP-N-acetylneuraminate + GM2 <=> CMP + H+ + GD2  (cytosol)
   Genes: 1423801_._3_._peg_._752

230. CDP-diacylglycerol synthetase (n-C16:0) (rxn08309_c), EC 2.7.7.41
   CTP + 1,2-dihexadecanoyl-sn-glycerol 3-phosphate <=> PPi + H+ + CDP-1,2-dihexadecanoylglycerol  (cytosol)
   Genes: 1423801_._3_._peg_._936 or 1423801_._3_._peg_._937

231. 4-methyl-trans-pent-2-enoyl-ACP:NAD+ oxidoreductase (A-specific) (rxn05445_c), EC 1.3.1.0
   NADH + H+ + 4-methyl-trans-pent-2-enoyl-ACP => NAD + 4-methyl-pentanoyl-ACP  (cytosol)
   Genes: 1423801_._3_._peg_._450

232. 4-methyl-pentanoyl-ACP:malonyl-[acyl-carrier-protein] C-acyltransferase (decarboxylating) (rxn05413_c), EC 2.3.1.0
   Malonyl-acyl-carrierprotein- + 4-methyl-pentanoyl-ACP => CO2 + ACP + 6-methyl-3-oxo-heptanoyl-ACP  (cytosol)
   Genes: (1423801_._3_._peg_._3018 or 1423801_._3_._peg_._435) and (1423801_._3_._peg_._441 or 1423801_._3_._peg_._442)

233. 12-methyl-trans-tridec-2-enoyl-ACP:NAD+ oxidoreductase (A-specific) (rxn05449_c), EC 1.3.1.0
   NADH + H+ + 12-methyl-trans-tridec-2-enoyl-ACP => NAD + 12-methyl-tridecanoyl-ACP  (cytosol)
   Genes: 1423801_._3_._peg_._450

234. 12-methyl-tridecanoyl-ACP:malonyl-[acyl-carrier-protein] C-acyltransferase (decarboxylating) (rxn05429_c), EC 2.3.1.0
   Malonyl-acyl-carrierprotein- + 12-methyl-tridecanoyl-ACP => CO2 + ACP + 14-methyl-3-oxo-pentadecanoyl-ACP  (cytosol)
   Genes: (1423801_._3_._peg_._3018 or 1423801_._3_._peg_._435) and (1423801_._3_._peg_._441 or 1423801_._3_._peg_._442)

235. [Protein]-L-serine epimerase (rxn06870_c), EC 5.1.1.16
   Protein serine <=> [Protein]-D-serine  (cytosol)
   Genes: 1423801_._3_._peg_._2769

236. CMP-N-acetylneuraminate:alpha-N-acetylneuraminyl-2,3-beta-D-galactoside alpha-2,8-N-acetylneuraminyltransferase (rxn06728_c), EC 2.4.99.8
   CMP-N-acetylneuraminate + alpha-N-Acetylneuraminyl-2,3-beta-D-galactosyl-R <=> CMP + H+ + alpha-N-Acetylneuraminyl-2,8-alpha-N-acetylneuraminyl-2,3-beta-D- galactosyl-R  (cytosol)
   Genes: 1423801_._3_._peg_._752

237. Lysolecithin 2,3-acylmutase (rxn02391_c), EC 5.4.1.1
   3-Lysolecithin <=> 2-Lysolecithin  (cytosol)
   Genes: 1423801_._3_._peg_._2523 or 1423801_._3_._peg_._2524 or 1423801_._3_._peg_._2525 or 1423801_._3_._peg_._2842 or 1423801_._3_._peg_._2843

238. isopentadecanoyl-phosphatidate cytidylyltransferase (rxn10223_c), EC 2.7.7.41
   CTP + 1,2-diisopentadecanoyl-sn-glycerol 3-phosphate <=> PPi + H+ + CDP-1,2-diisopentadecanoylglycerol  (cytosol)
   Genes: 1423801_._3_._peg_._936 or 1423801_._3_._peg_._937

239. Dihydrolipoamide:NAD+ oxidoreductase (rxn01241_c), EC 1.8.1.4
   NAD + Dihydrolipoamide <=> NADH + H+ + Lipoamide  (cytosol)
   Genes: 1423801_._3_._peg_._3474 or (1423801_._3_._peg_._50 or 1423801_._3_._peg_._51) or 1423801_._3_._peg_._3475

240. 2-oxoglutarate:[dihydrolipoyllysine-residue succinyltransferase]-lipoyllysine 2-oxidoreductase (decarboxylating, acceptor-succinylating) (rxn01243_c), EC 1.2.4.2
   2-Oxoglutarate + H+ + Lipoamide <=> CO2 + S-Succinyldihydrolipoamide  (cytosol)
   Genes: 1423801_._3_._peg_._1515 or 1423801_._3_._peg_._1516

241. 6-phospho-beta-D-glucosyl-(1->4)-D-glucose 6-phosphoglucohydrolase (rxn00608_c), EC 3.2.1.86
   H2O + cellobiose 6-phoshate => D-Glucose + D-glucose-6-phosphate  (cytosol)
   Genes: (1423801_._3_._peg_._1392 or 1423801_._3_._peg_._1393 or 1423801_._3_._peg_._2241 or 1423801_._3_._peg_._2242 or 1423801_._3_._peg_._2243 or 1423801_._3_._peg_._225 or 1423801_._3_._peg_._2579 or 1423801_._3_._peg_._308 or 1423801_._3_._peg_._309) or (1423801_._3_._peg_._1392 or 1423801_._3_._peg_._1393 or 1423801_._3_._peg_._2241 or 1423801_._3_._peg_._2242 or 1423801_._3_._peg_._2243 or 1423801_._3_._peg_._225 or 1423801_._3_._peg_._2579 or 1423801_._3_._peg_._308 or 1423801_._3_._peg_._309)

242. 8-methyl-trans-non-2-enoyl-ACP:NAD+ oxidoreductase (A-specific) (rxn05447_c), EC 1.3.1.0
   NADH + H+ + 8-methyl-trans-non-2-enoyl-ACP => NAD + 8-methyl-nonanoyl-ACP  (cytosol)
   Genes: 1423801_._3_._peg_._450

243. 8-methyl-nonanoyl-ACP:malonyl-[acyl-carrier-protein] C-acyltransferase (decarboxylating) (rxn05421_c), EC 2.3.1.0
   Malonyl-acyl-carrierprotein- + 8-methyl-nonanoyl-ACP => CO2 + ACP + 10-methyl-3-oxo-undecanoyl-ACP  (cytosol)
   Genes: (1423801_._3_._peg_._3018 or 1423801_._3_._peg_._435) and (1423801_._3_._peg_._441 or 1423801_._3_._peg_._442)

244. Undecaprenyl-diphospho-N-acetylmuramoyl-(N-acetylglucosamine)- (rxn03409_c), EC 6.3.1.2
   ATP + NH3 + Undecaprenyl-diphospho-N-acetylmuramoyl--N-acetylglucosamine-L-ala-D-glu-meso-2-6-diaminopimeloyl-D-ala-D-ala => ADP + Phosphate + H+ + Undecaprenyl-diphospho-N-acetylmuramoyl-(N-acetylglucosamine)-L-alanyl-D-glutaminyl-meso-2,6-diaminopimeloyl-D-alanyl-D-alanine  (cytosol)
   Genes: 1423801_._3_._peg_._1958 or 1423801_._3_._peg_._1959 or 1423801_._3_._peg_._1960 or 1423801_._3_._peg_._1961

245. adenylate kinase (Inorganic triphosphate) (rxn10052_c)
   AMP + Triphosphate <=> ADP + PPi  (cytosol)
   Genes: 1423801_._3_._peg_._1058

246. rxn04133 (rxn04133_c)
   H2O + 5-Hydroxyisourate => CO2 + H+ + Allantoin  (cytosol)

247. Acetamide amidohydrolase (rxn00231_c), EC 3.5.1.4
   H2O + Acetamide => NH3 + Acetate  (cytosol)
   Genes: 1423801_._3_._peg_._1074

248. hydrogen peroxide reductase (thioredoxin) (rxn09296_c), EC 1.11.1.-
   H2O2 + trdrd => 2 H2O + trdox  (cytosol)
   Genes: Thioredoxin

249. trans-Octodec-2-enoyl-ACP:NAD+ oxidoreductase (A-specific) (rxn05464_c), EC 1.3.1.0
   NADH + H+ + trans-Octodec-2-enoyl-ACP => NAD + Octodecanoyl-ACP  (cytosol)
   Genes: 1423801_._3_._peg_._450

250. CDP-diacylglycerol synthetase (n-C14:0) (rxn08307_c), EC 2.7.7.41
   CTP + 1,2-ditetradecanoyl-sn-glycerol 3-phosphate <=> PPi + H+ + CDP-1,2-ditetradecanoylglycerol  (cytosol)
   Genes: 1423801_._3_._peg_._936 or 1423801_._3_._peg_._937

251. S-Alkyl-L-cysteine S-oxide alkyl-sulfenate-lyase (rxn06517_c), EC 4.4.1.4
   S-Alkyl-L-cysteine S-oxide <=> Dehydroalanine + Alkyl sulfenate  (cytosol)
   Genes: 1423801_._3_._peg_._2422 or 1423801_._3_._peg_._787

252. 2-dehydropantoate formaldehyde-lyase (3-methyl-2-oxobutanoate-forming) (rxn00905_c), EC 2.1.2.11, 4.1.2.12
   2-Dehydropantoate <=> Formaldehyde + 3-Methyl-2-oxobutanoate  (cytosol)
   Genes: 1423801_._3_._peg_._401 or 1423801_._3_._peg_._402

253. formaldehyde:NAD+ oxidoreductase (mycothiol-formylating) (rxn03618_c), EC 1.2.1.-, 1.2.1.66
   NAD + Formaldehyde + Mycothiol <=> NADH + H+ + S-Formylmycothiol  (cytosol)
   Genes: 1423801_._3_._peg_._3349 or 1423801_._3_._peg_._3350 or 1423801_._3_._peg_._495

254. trans-hexaprenyltranstransferase (rxn03891_c), EC 2.5.1.-, 2.5.1.30
   Isopentenyldiphosphate + all-trans-Hexaprenyl diphosphate => PPi + H+ + all-trans-Heptaprenyl diphosphate  (cytosol)

255. rxn12008 (rxn12008_c), EC 2.5.1.-
   Isopentenyldiphosphate + all-trans-Heptaprenyl diphosphate => PPi + H+ + Farnesylfarnesylgeraniol  (cytosol)

256. TECA4S (rxn10197_c)
   H2O + 30 UDP-glucose + 30 UDP-N-acetyl-D-galactosamine => 30 UDP + 30 H+ + 30 UMP + tcam  (cytosol)

257. CDP-glycerol:poly(glycerophosphate) glycerophosphotransferase (rxn10192_c), EC 2.7.8.12
   45 CDPglycerol + N-Acetyl-beta-D-mannosaminyl-1,4-N-acetyl-D- glucosaminyldiphosphoundecaprenol => 45 CMP + 45 H+ + Prenol-45n teichoic acid  (cytosol)

258. D-alanine-poly(phosphoribitol) ligase (rxn10191_c), EC 6.1.1.13
   45 ATP + 45 D-Alanine + Prenol-45n teichoic acid => 45 PPi + 45 AMP + 90 H+ + Prenol-45n teichoic acid-alanine substituted  (cytosol)
   Genes: (1423801_._3_._peg_._475 or 1423801_._3_._peg_._476) and (1423801_._3_._peg_._477 or 1423801_._3_._peg_._478) and (1423801_._3_._peg_._479 or 1423801_._3_._peg_._480)

259. Poly(glycerol-phosphate) alpha-glucosyltransferase (rxn10193_c), EC 2.4.1.52
   45 UDP-glucose + Prenol-45n teichoic acid => 45 UDP + Prenol-45n teichoic acid-glucose substituted  (cytosol)

260. Lysophospholipase L1 (2-acylglycerophosphoglycerol, n-C18:0) (periplasm) (rxn08815_c), EC 3.1.1.5
   H+ + ocdca + Glycerophosphoglycerol => H2O + 1-Acyl-sn-glycero-3-phosphoglycerol octadecanoyl  (cytosol)

261. Phospholipase A2 (phosphatidylglycerol, n-C18:0) (periplasm) (rxn09163_c), EC 3.1.1.4
   H+ + ocdca + 1-Acyl-sn-glycero-3-phosphoglycerol octadecanoyl => H2O + Phosphatidylglycerol dioctadecanoyl  (cytosol)

262. stearoyl-cardiolipin synthase (rxn10336_c)
   2 Phosphatidylglycerol dioctadecanoyl => Glycerol + Stearoylcardiolipin (B. subtilis)  (cytosol)

263. 2-octaprenyl-6-methoxyphenol hydroxylase (rxn12224_c)
   O2 + 2-Octaprenyl-6-methoxyphenol => H2O + 2-Octaprenyl-6-methoxy-1,4-benzoquinone  (cytosol)

264. Adenosine 3',5'-bisphosphate 3'-phosphohydrolase (rxn00137_c), EC 3.1.3.7
   H2O + Adenosine 3-5-bisphosphate => Phosphate + AMP  (cytosol)

265. 2-octaprenylphenol hydroxylase (rxn12225_c)
   O2 + 2 2-Octaprenylphenol => 2 2-Octaprenyl-6-hydroxyphenol  (cytosol)

266. Lysophospholipase L2 (2-acylglycerophosphoethanolamine, n-C18:0) (rxn08843_c), EC 3.1.1.5
   H+ + Glycerophosphoethanolamine + ocdca => H2O + 2-Acyl-sn-glycero-3-phosphoethanolamine (n-C18:0)  (cytosol)

267. Phospholipase A1 (phosphatidylethanolamine, n-C18:0) (periplasm) (rxn09135_c), EC 3.1.1.32
   H+ + ocdca + 2-Acyl-sn-glycero-3-phosphoethanolamine (n-C18:0) => H2O + phosphatidylethanolamine dioctadecanoyl  (cytosol)

268. L-Serine hydro-lyase (adding homocysteine) (rxn00953_c), EC 4.2.1.22
   L-Serine + Homocysteine <=> H2O + Cystathionine  (cytosol)
   Genes: (1423801_._3_._peg_._864 or 1423801_._3_._peg_._865) or (1423801_._3_._peg_._864 or 1423801_._3_._peg_._865)

269. Cystathionine L-homocysteine-lyase (deaminating) (rxn00950_c), EC 4.4.1.8
   H2O + Cystathionine => NH3 + Pyruvate + Homocysteine  (cytosol)
   Genes: 1423801_._3_._peg_._2422 or 1423801_._3_._peg_._787

270. biotin-carboxyl-carrier-protein:carbon-dioxide ligase (ADP-forming) (rxn06672_c), EC 6.3.4.14
   ATP + H2CO3 + Holo-[carboxylase] <=> ADP + Phosphate + H+ + Carboxybiotin-carboxyl-carrier protein  (cytosol)
   Genes: (1423801_._3_._peg_._3184 or 1423801_._3_._peg_._447) and 1423801_._3_._peg_._2699 and 1423801_._3_._peg_._444

271. Acetyl-CoA:carbon-dioxide ligase (ADP-forming) (rxn06673_c), EC 6.4.1.2
   Acetyl-CoA + Carboxybiotin-carboxyl-carrier protein => Malonyl-CoA + Holo-[carboxylase]  (cytosol)
   Genes: 1423801_._3_._peg_._448 and 1423801_._3_._peg_._449